KBase model GCF_000284095.1: Butanoate metabolism
Organism: Selenomonas ruminantium subsp. lactilytica TAM6421
4 reactions and 6 genes.
The model file names no subsystems; reactions are grouped by the subsystem or pathway that their identifiers have in BiGG, VMH, KEGG or MetaCyc, so a group may be only a fragment of its pathway.

1. rxn02527, EC 1.1.1.-
   NADH + H+ + Butanal ⇌ NAD + n-Butanol  (cytosol)
   Genes: SELR_RS01395

2. (R)-Malate:NAD+ oxidoreductase (decarboxylating), EC 1.1.1.83
   NAD + D-Malate → NADH + CO2 + Pyruvate  (cytosol)
   Genes: SELR_RS02060

3. 4-Hydroxybutanoate:NAD+ oxidoreductase, EC 1.1.1.61, 1.2.1.16
   NAD + 4-Hydroxybutanoate ⇌ NADH + H+ + 4-Oxobutanoate  (cytosol)
   Genes: SELR_RS16805

4. Acetoacetate:CoA ligase (AMP-forming), EC 6.2.1.16
   ATP + CoA + Acetoacetate → PPi + AMP + H+ + Acetoacetyl-CoA  (cytosol)
   Genes: SELR_RS01150 and SELR_RS16750 and SELR_RS05010